AGORA2 Clostridium tyrobutyricum DSM 2637: Glyoxylate and dicarboxylate metabolism
Organism: Clostridium tyrobutyricum DSM 2637
10 reactions and 8 genes.

reaction | equation | compartment | EC | gene rule | PMID
PGLYCP: Phosphoglycolate Phosphatase | 2-phosphonatoglycolate(3-) + H2O -> glycolate + phosphate | cytosol | 3.1.3.18 | g.207086.CDS.1774 or g.207086.CDS.2310 | -
GLYCTO1: Glycolate oxidase | glycolate + O2 -> glyoxylate + Hydrogen peroxide | cytosol | 1.1.3.15 | (g.207086.CDS.1877 or g.207086.CDS.1254) and unknown gene | -
GLYCLTDx: Glycolate dehydrogenase (NAD) | glyoxylate + H+ + NADH -> glycolate + NAD+ | cytosol | 1.1.1.26 | (g.207086.CDS.245 and g.207086.CDS.245) or g.207086.CDS.245 | -
GLYCTO2: Glycolate oxidase | glycolate + Ubiquinone-8 -> glyoxylate + Ubiquinol-8 | cytosol | 1.1.3.15 | unknown genes and (g.207086.CDS.1254 or g.207086.CDS.1877) | -
GLYCLTDy: Glycolate Dehydrogenase (NADP) | glyoxylate + H+ + NADPH -> glycolate + NADP+ | cytosol | 1.1.1.79 | g.207086.CDS.245 and g.207086.CDS.245 | -
GLYCTO3: Glycolate oxidase | glycolate + Menaquinone 8 -> glyoxylate + Menaquinol 8 | cytosol | 1.1.3.15 | (g.207086.CDS.1254 or g.207086.CDS.1877) and unknown genes | -
GLYCTO4: Glycolate oxidase | 2-Demethylmenaquinone 8 + glycolate -> 2-Demethylmenaquinol 8 + glyoxylate | cytosol | 1.1.3.15 | unknown genes and (g.207086.CDS.1877 or g.207086.CDS.1254) | -
TARTD: L(+)-tartrate dehydratase | L-tartrate -> H2O + Oxaloacetate | cytosol | 4.2.1.32 | g.207086.CDS.2351 or g.207086.CDS.2476 | -
TRSAR: tartronate semialdehyde reductase irreversible | 2-Hydroxy-3-oxopropanoate + H+ + NADH -> D-glycerate + NAD+ | cytosol | - | g.207086.CDS.1263 or g.207086.CDS.1263 | -
TRSARry: tartronate semialdehyde reductase, NADP | 2-Hydroxy-3-oxopropanoate + H+ + NADPH <-> D-glycerate + NADP+ | cytosol | 1.1.1.60 | g.207086.CDS.1263 or g.207086.CDS.1263 | -